Biosynthesis of siderophore group nonribosomal peptides in Amycolatopsis benzoatilytica AK 16/65
Subsystem of 1089544.3 (emmamglass/ProbioticsAndWomensHealth), a genome-scale metabolic model of Amycolatopsis benzoatilytica AK 16/65. It holds 3 reactions and 3 genes.
The model file names no subsystems; reactions are grouped by the subsystem or pathway that their identifiers have in BiGG, VMH, KEGG or MetaCyc, so a group may be only a fragment of its pathway.
Identifiers like svi:Svir_20850 are KEGG genes, often of other species, which seem to stand in for this genome's matching genes.

1. Isochorismate pyruvate-hydrolase (rxn02177_c), EC 3.3.2.1
   Isochorismate + H2O <=> 2,3-Dihydroxy-2,3-dihydrobenzoate + Pyruvate  (cytosol)
   Genes: svi:Svir_20850

2. (2S,3S)-2,3-dihydro-2,3-dihydroxybenzoate:NAD+ oxidoreductase (rxn38076_c), EC 1.3.1.28
   NAD + 2,3-Dihydroxy-2,3-dihydrobenzoate => NADH + H+ + 2,3-Dihydroxybenzoate  (cytosol)
   Genes: lab:LA76x_2598

3. Isochorismate Pyruvate-Lyase (Salicylate-Forming) (rxn04454_c), EC 4.2.99.21
   Isochorismate => Pyruvate + SALC  (cytosol)
   Genes: amyc:CU254_13000

Genes: svi:Svir_20850, amyc:CU254_13000, lab:LA76x_2598